One subsystem of KBase model GCF_000789395.1, a genome-scale metabolic model of Clostridium baratii str. Sullivan: 13 reactions and 8 genes.
The model file names no subsystems; reactions are grouped by the subsystem or pathway that their identifiers have in BiGG, VMH, KEGG or MetaCyc, so a group may be only a fragment of its pathway.

1. chorismate:L-glutamine aminotransferase, EC 2.6.1.85
   L-Glutamine + Chorismate ⇌ L-Glutamate + ADC  (cytosol)
   Genes: U729_RS09600 or U729_RS09605

2. 7,8-dihydropteroate:L-glutamate ligase (ADP-forming), EC 6.3.2.12, 6.3.2.17
   ATP + L-Glutamate + Dihydropteroate → ADP + Phosphate + H+ + Dihydrofolate  (cytosol)
   Genes: U729_RS14325

3. Tetrahydrofolate:L-glutamate gamma-ligase (ADP-forming), EC 6.3.2.17
   ATP + L-Glutamate + Tetrahydrofolate → ADP + Phosphate + H+ + THF-L-glutamate  (cytosol)
   Genes: U729_RS14325

4. 4-amino-4-deoxychorismate pyruvate-lyase, EC 4.1.3.38
   ADC → Pyruvate + H+ + ABEE  (cytosol)
   Genes: U729_RS09610

5. 2-amino-4-hydroxy-6-hydroxymethyl-7,8-dihydropteridine-diphosphate:4-aminobenzoate 2-amino-4-hydroxydihydropteridine-6-methenyltransferase, EC 2.5.1.15
   ABEE + 2-Amino-4-hydroxy-6-hydroxymethyl-7-8-dihydropteridinediphosphate → PPi + H+ + Dihydropteroate  (cytosol)
   Genes: U729_RS09625

6. 2-amino-4-hydroxy-6-hydroxymethyl-7,8-dihydropteridine:4-aminobenzoate 2-amino-4-hydroxydihydropteridine-6-methenyltransferase, EC 2.5.1.15
   ABEE + 6-hydroxymethyl dihydropterin ⇌ H2O + Dihydropteroate  (cytosol)
   Genes: U729_RS09625

7. GTP 8,9-hydrolase, EC 3.5.4.16
   H2O + GTP → Formamidopyrimidine nucleoside triphosphate  (cytosol)
   Genes: U729_RS09615

8. formamidopyrimidine nucleoside triphosphate amidohydrolase, EC 3.5.4.16
   H2O + Formamidopyrimidine nucleoside triphosphate ⇌ Formate + H+ + 2,5-Diaminopyrimidine nucleoside triphosphate  (cytosol)
   Genes: U729_RS09615

9. 2,5-Diaminopyrimidine nucleoside triphosphate mutase, EC 3.5.4.16
   2,5-Diaminopyrimidine nucleoside triphosphate ⇌ 2,5-Diamino-6-(5'-triphosphoryl-3',4'-trihydroxy-2'-oxopentyl)- amino-4-oxopyrimidine  (cytosol)
   Genes: U729_RS09615

10. 2-Amino-4-hydroxy-6-(erythro-1,2,3-trihydroxypropyl) dihydropteridine triphosphate hydrolase, EC 3.5.4.16
   2,5-Diamino-6-(5'-triphosphoryl-3',4'-trihydroxy-2'-oxopentyl)- amino-4-oxopyrimidine → H2O + 7,8-Dihydroneopterin 3'-triphosphate  (cytosol)
   Genes: U729_RS09615

11. 2-Amino-4-hydroxy-6-(erythro-1,2,3-trihydroxypropyl) dihydropteridine triphosphate phosphohydrolase (alkaline optimum), EC 3.1.3.1
   3 H2O + 7,8-Dihydroneopterin 3'-triphosphate → 3 Phosphate + 3 H+ + Dihydroneopterin  (cytosol)
   Genes: U729_RS09620

12. 2-amino-4-hydroxy-6-(D-erythro-1,2,3-trihydroxypropyl)-7,8-dihydropteridine glycolaldehyde-lyase, EC 4.1.2.25
   Dihydroneopterin → Glycolaldehyde + 6-hydroxymethyl dihydropterin  (cytosol)

13. ATP:2-amino-4-hydroxy-6-hydroxymethyl-7,8-dihydropteridine 6'-pyrophosphotransferase, EC 2.7.6.3
   ATP + 6-hydroxymethyl dihydropterin ⇌ AMP + H+ + 2-Amino-4-hydroxy-6-hydroxymethyl-7-8-dihydropteridinediphosphate  (cytosol)
   Genes: U729_RS09630

Genes: U729_RS09625, U729_RS09615, U729_RS09630, U729_RS09620, U729_RS09610, U729_RS09600, U729_RS09605, U729_RS14325

Subsystem: Folate biosynthesis